AGORA2 Streptococcus mutans TCI 196: Glutamate metabolism
Organism: Streptococcus mutans TCI 196
6 reactions and 11 genes.

1. D-Glutamate hydro-lyase (cyclizing) (GLUHL)
   D-Glutamate ⇌ 5-Oxo-D-proline + H2O  (cytosol)
   Genes: WP_002261940.1 or K9M_RS0103490

2. glutamate racemase (GLUR), EC 5.1.1.3
   D-Glutamate ⇌ L-glutamate  (cytosol)
   Genes: (racE [WP_002264058.1] or K9M_RS0107665) or I6L88_RS05240 [WP_002261952.1]

3. ATP:L-glutamate 1-phosphotransferase (G1PT)
   ATP + L-glutamate + H+ ⇌ ADP + L-Glutamyl 1-phosphate  (cytosol)
   Genes: WP_002262488.1 or K9M_RS0101535

4. Glutamine Synthetase (GLNS), EC 6.3.1.2
   ATP + L-glutamate + Ammonium → ADP + L-glutamine + H+ + phosphate  (cytosol)
   Genes: K9M_RS0101550

5. L-Glutamate:NADP+ oxidoreductase (transaminating) (GLUOX), EC 1.4.1.13
   2 L-glutamate + NADP+ ⇌ 2-Oxoglutarate + L-glutamine + H+ + NADPH  (cytosol)
   Genes: (K9M_RS0101555 or K9M_RS0101560) and unknown gene

6. glutamate dehydrogenase (NADP) (GLUDy), EC 1.4.1.4
   L-glutamate + H2O + NADP+ ⇌ 2-Oxoglutarate + H+ + NADPH + Ammonium  (cytosol)
   Genes: K9M_RS0104065

Genes: WP_002262488.1, K9M_RS0101535, K9M_RS0101550, K9M_RS0104065, WP_002261940.1, K9M_RS0103490, K9M_RS0101555, K9M_RS0101560, racE, K9M_RS0107665, I6L88_RS05240